Exchange and demand reactions in Capnocytophaga ochracea DSM 7271
Subsystem of EMBL GEMs Capnocytophaga ochracea DSM 7271, a genome-scale metabolic model of Capnocytophaga ochracea DSM 7271. It holds 125 reactions.

Boundary reactions, extracellular space, both ways: D-Glucose; H2O; H+; 2-Oxobutanoate; 2-Phosphoglycolate; L-Leucine; L-alanine-D-glutamate-meso-2,6-diaminoheptanedioate; 4-Hydroxybenzaldehyde; 4-Hydroxy-benzyl alcohol; Chloride; 6-Phospho-D-gluconate; L Arabinitol; 4-Aminobutanoate; Acetaldehyde; Acetate; Choline; N-Acetylneuraminate; Phosphate; Adenosine; Ammonium; 2-Oxoglutarate; L-Malate; D-Alanyl-D-alanine; L-Asparagine; L-Glutamine; L-Threonine; L-Arginine; Cys-Gly; Maltose; Amylose (n=300 repeat units, alpha-1,4-glc); N-Acetyl-D-glucosamine(anhydrous)N-Acetylmuramic acid; D Arabinose; Ornithine; L-Aspartate; Potassium; Cellobiose; Methanol; Butyrate (n-C4:0); Benzoate; Calcium; Choline sulfate; Magnesium; Mn2+; Co2+; Zinc; Succinate; Formate; Cold adapted KDO(2)-lipid (A); CO2; Cytosine; Cu2+; O2; L-Glutamate; Cytidine; Deoxyadenosine; Decanoate (n-C10:0); Deoxycytidine; D-Lactate; Deoxyuridine; Ethanolamine; Ethanol; H2; Fe2+; Enterochelin; Fe-enterobactin; Fumarate; Alpha-D-Galactose 1-phosphate; D-Galactose; Beta D-Galactose; Galactitol; Reduced glutathione; D-Glucuronate; Beta-1,3/1,4-glucan (Barley, n=6, Glc beta1->3,4 Glc); Beta-1,3/1,4-glucan (Barley, n=4, Glc beta1->3,4 Glc); Glycolate; Glycogen (n=1500 repeat units) (glc alpha 1,4/6 glc); Glycerol; Oxidized glutathione; Hydrogen peroxide; Guanine; Hydrogen sulfide; Protoheme; L-Histidine; 4-Hydroxyphenylacetate; Hypoxanthine; L-Isoleucine; KDO(2)-lipid IV(A); Lactose; L-alanine-L-glutamate; L-Lactate; Laminaribiose; Laminarin (n=30 repeat units, beta -1,3 glc); Melibiose; Undecaprenyl diphosphate; Nitrous oxide; NMN; Nitrite; Nitrate; Nitric oxide; Uridine; Undecaprenyl diphosphate galactose-rhamnose-mannose-abequose-acetyl; Octanoate (n-C8:0); Phenylacetic acid; L-Prolinylglycine; Pyruvate; UDPglucose; Sulfate; L-Tryptophan; L-Valine; Raffinose; Urea; Sulfite; Sulfur; Thiamin; Thymidine; Toluene; Trehalose; Thiosulfate; Undecaprenyl phosphate; Xylan (4 backbone units, 1 glcur side chain); Xylotriose; Xylobiose.
Boundary reactions, cytosol, leaves the system: 5'-deoxyribose; Lipoate (protein bound); (2R,4S)-2-methyl-2,3,3,4-tetrahydroxytetrahydrofuran.